Biosynthesis of secondary metabolites - Streptococcus agalactiae NGBS061 (part 2 of 2)
KEGG pathway sage01110
Organism: Streptococcus agalactiae NGBS061 (Prokaryotes > Bacteria > Bacilli > Streptococcus)
Derived from the reference map by orthology, which does not show that the pathway is active here.

## Further reactions
O-Phospho-L-serine <=> 3-Phosphonooxypyruvate. O-Phospho-L-serine + 2-Oxoglutarate <=> 3-Phosphonooxypyruvate + L-Glutamate (R04173, EC 2.6.1.52). Catalysed by phosphoserine aminotransferase: EN72_08535.
L-Cystathionine <=> L-Homocysteine. L-Cystathionine + H2O <=> L-Homocysteine + Ammonia + Pyruvate (R01286, EC 4.4.1.13). Catalysed by cysteine-S-conjugate beta-lyase: EN72_08610.
L-Homocysteine <=> L-Methionine. 5-Methyltetrahydrofolate + L-Homocysteine <=> Tetrahydrofolate + L-Methionine (R00946, EC 2.1.1.13). Catalysed by methionine synthase / methylenetetrahydrofolate reductase (NADH): EN72_10735.
2-Oxo-5-methylthiopentanoic acid <=> Homomethionine. 2-Oxo-5-methylthiopentanoic acid + L-Amino acid <=> Homomethionine + 2-Oxo acid (R08622, EC 2.6.1.-). Catalysed by branched-chain amino acid aminotransferase: EN72_06410.
L-Homocysteine <=> L-Methionine. 5-Methyltetrahydropteroyltri-L-glutamate + L-Homocysteine <=> Tetrahydropteroyltri-L-glutamate + L-Methionine (R04405, EC 2.1.1.14). Catalysed by 5-methyltetrahydropteroyltriglutamate--homocysteine methyltransferase: EN72_10740.
L-Homocysteine <=> L-Methionine. S-Methyl-L-methionine + L-Homocysteine <=> 2 L-Methionine (R11063, EC 2.1.1.10). Catalysed by homocysteine S-methyltransferase: mmuM (EN72_07290).
D-Glycerate <=> 2-Phospho-D-glycerate. D-Glycerate + ATP <=> 2-Phospho-D-glycerate + ADP (R08572, EC 2.7.1.165). Catalysed by glycerate 2-kinase: EN72_04705.
2-Phospho-D-glycerate <=> Phosphoenolpyruvate. 2-Phospho-D-glycerate <=> Phosphoenolpyruvate + H2O (R00658, EC 4.2.1.11). Catalysed by enolase 1/2/3: EN72_03560.
2-Phospho-D-glycerate <=> 3-Phospho-D-glycerate (R01518, EC 5.4.2.11). Catalysed by 2,3-bisphosphoglycerate-dependent phosphoglycerate mutase: EN72_04560.
Ammonia <=> Carbamoyl phosphate. ATP + Ammonia + HCO3- <=> ADP + Carbamoyl phosphate + H2O (R00150, EC 2.7.2.2). Catalysed by carbamate kinase: EN72_11115, EN72_11435.
Ammonia <=> L-Glutamine. L-Glutamine + H2O <=> L-Glutamate + Ammonia (R00256, EC 6.3.5.5). Catalysed by carbamoyl-phosphate synthase large subunit: EN72_05830, EN72_07580; carbamoyl-phosphate synthase small subunit: EN72_05835, EN72_07585.
L-Proline <=> (S)-1-Pyrroline-5-carboxylate. L-Proline + NAD+ <=> (S)-1-Pyrroline-5-carboxylate + NADH + H+ (R01248, EC 1.5.1.2). Catalysed by pyrroline-5-carboxylate reductase: EN72_01180.
L-Proline <=> (S)-1-Pyrroline-5-carboxylate. L-Proline + NADP+ <=> (S)-1-Pyrroline-5-carboxylate + NADPH + H+ (R01251, EC 1.5.1.2). Catalysed by pyrroline-5-carboxylate reductase: EN72_01180.
ATP + Glycerol <=> ADP + sn-Glycerol 3-phosphate (R00847, EC 2.7.1.30). Catalysed by glycerol kinase: glpK (EN72_01715).
Links Glycerol and Glycerone. Glycerol + NAD+ <=> Glycerone + NADH + H+ (R01034, EC 1.1.1.6). Catalysed by glycerol dehydrogenase: EN72_02005.
Phosphatidate <=> CDP-diacylglycerol. CTP + Phosphatidate <=> Diphosphate + CDP-diacylglycerol (R01799, EC 2.7.7.41). Catalysed by phosphatidate cytidylyltransferase: EN72_10050.
Phosphatidate <=> 1-Acyl-sn-glycerol 3-phosphate. Phosphatidate + CoA <=> 1-Acyl-sn-glycerol 3-phosphate + Acyl-CoA (R02241, EC 2.3.1.51). Catalysed by 1-acyl-sn-glycerol-3-phosphate acyltransferase: EN72_04640.
1,2-Diacyl-sn-glycerol <=> Phosphatidate. ATP + 1,2-Diacyl-sn-glycerol <=> ADP + Phosphatidate (R02240, EC 2.7.1.107). Catalysed by diacylglycerol kinase (ATP): EN72_04990.
ADP <=> ATP. ATP + NDP <=> ADP + Nucleoside triphosphate (R00331, EC 2.7.4.6). Catalysed by nucleoside-diphosphate kinase: EN72_05230.
L-Glutamate 5-semialdehyde <=> L-Glutamyl 5-phosphate. L-Glutamate 5-semialdehyde + Orthophosphate + NADP+ <=> L-Glutamyl 5-phosphate + NADPH + H+ (R03313, EC 1.2.1.41). Catalysed by glutamate-5-semialdehyde dehydrogenase: EN72_01770.
sn-Glycerol 3-phosphate <=> Glycerone phosphate. sn-Glycerol 3-phosphate + NAD+ <=> Glycerone phosphate + NADH + H+ (R00842, EC 1.1.1.94). Catalysed by glycerol-3-phosphate dehydrogenase (NAD(P)+): EN72_02400.
sn-Glycerol 3-phosphate <=> Glycerone phosphate. sn-Glycerol 3-phosphate + NADP+ <=> Glycerone phosphate + NADPH + H+ (R00844, EC 1.1.1.94). Catalysed by glycerol-3-phosphate dehydrogenase (NAD(P)+): EN72_02400.
sn-Glycerol 3-phosphate <=> Glycerone phosphate. sn-Glycerol 3-phosphate + Oxygen <=> Glycerone phosphate + Hydrogen peroxide (R00846, EC 1.1.3.21). Catalysed by alpha-glycerophosphate oxidase: EN72_01720.
sn-Glycerol 3-phosphate <=> 1-Acyl-sn-glycerol 3-phosphate. Acyl phosphate + sn-Glycerol 3-phosphate <=> 1-Acyl-sn-glycerol 3-phosphate + Orthophosphate (R12241, EC 2.3.1.275). Catalysed by acyl phosphate:glycerol-3-phosphate acyltransferase: EN72_06425.
D-Ribulose 5-phosphate <=> D-Xylulose 5-phosphate (R01529, EC 5.1.3.1). Catalysed by ribulose-phosphate 3-epimerase: EN72_09630.
D-Fructose 6-phosphate <=> D-Fructose 1,6-bisphosphate. ATP + D-Fructose 6-phosphate <=> ADP + D-Fructose 1,6-bisphosphate (R00756, EC 2.7.1.11). Catalysed by 6-phosphofructokinase 1: EN72_05300.
D-Fructose 1,6-bisphosphate <=> Glycerone phosphate + D-Glyceraldehyde 3-phosphate (R01068, EC 4.1.2.13). Catalysed by fructose-bisphosphate aldolase, class II: EN72_00905.
D-Glyceraldehyde 3-phosphate <=> Glycerone phosphate (R01015, EC 5.3.1.1). Catalysed by triosephosphate isomerase (TIM): EN72_04555.
D-Glyceraldehyde 3-phosphate <=> 3-Phospho-D-glyceroyl phosphate. D-Glyceraldehyde 3-phosphate + Orthophosphate + NAD+ <=> 3-Phospho-D-glyceroyl phosphate + NADH + H+ (R01061, EC 1.2.1.12). Catalysed by glyceraldehyde 3-phosphate dehydrogenase (phosphorylating): EN72_09590.
D-Glyceraldehyde 3-phosphate + D-Fructose 6-phosphate <=> D-Erythrose 4-phosphate + D-Xylulose 5-phosphate. D-Fructose 6-phosphate + D-Glyceraldehyde 3-phosphate <=> D-Erythrose 4-phosphate + D-Xylulose 5-phosphate (R01067, EC 2.2.1.1). Catalysed by transketolase: EN72_01295, EN72_01300, EN72_01740, EN72_09400.
D-Glyceraldehyde 3-phosphate + Sedoheptulose 7-phosphate <=> D-Xylulose 5-phosphate + D-Ribose 5-phosphate. Sedoheptulose 7-phosphate + D-Glyceraldehyde 3-phosphate <=> D-Ribose 5-phosphate + D-Xylulose 5-phosphate (R01641, EC 2.2.1.1). Catalysed by transketolase: EN72_01295, EN72_01300, EN72_01740, EN72_09400.
D-Ribose 5-phosphate <=> 5-Phospho-alpha-D-ribose 1-diphosphate. ATP + D-Ribose 5-phosphate <=> AMP + 5-Phospho-alpha-D-ribose 1-diphosphate (R01049, EC 2.7.6.1). Catalysed by ribose-phosphate pyrophosphokinase: EN72_00260, EN72_06095.
D-Ribose 5-phosphate <=> D-Ribulose 5-phosphate (R01056, EC 5.3.1.6). Catalysed by ribose 5-phosphate isomerase A: EN72_06560.
D-Glyceraldehyde 3-phosphate + Sedoheptulose 7-phosphate <=> D-Erythrose 4-phosphate + D-Fructose 6-phosphate. Sedoheptulose 7-phosphate + D-Glyceraldehyde 3-phosphate <=> D-Erythrose 4-phosphate + D-Fructose 6-phosphate (R08575, EC 2.2.1.2). Catalysed by transaldolase: EN72_09405, EN72_09790.
D-Fructose 6-phosphate <=> D-Fructose 1,6-bisphosphate. D-Fructose 1,6-bisphosphate + H2O <=> D-Fructose 6-phosphate + Orthophosphate (R00762, EC 3.1.3.11). Catalysed by fructose-1,6-bisphosphatase III: EN72_02965.
2-Oxoadipate <=> Glutaryl-CoA. 2-Oxoadipate + CoA + NAD+ <=> Glutaryl-CoA + CO2 + NADH + H+ (R01933, EC 1.2.1.-). Catalysed by dihydrolipoyl dehydrogenase: EN72_05140.
Deacetylcephalosporin C <=> Cephalosporin C. Cephalosporin C + H2O <=> Deacetylcephalosporin C + Acetate (R03062, EC 3.1.1.41). Catalysed by cephalosporin-C deacetylase: EN72_00375.
L-Arginine <=> L-Citrulline. L-Arginine + H2O <=> L-Citrulline + Ammonia (R00552, EC 3.5.3.6). Catalysed by arginine deiminase: EN72_11415.
D-Glucose 1-phosphate <=> alpha-D-Glucose 6-phosphate (R00959, EC 5.4.2.2). Catalysed by phosphoglucomutase: EN72_02850, EN72_05955.
alpha-D-Glucose 6-phosphate <=> beta-D-Glucose 6-phosphate (R02739, EC 5.3.1.9). Catalysed by glucose-6-phosphate isomerase: pgi (EN72_02375).
alpha-D-Glucose 6-phosphate <=> beta-D-Fructose 6-phosphate (R02740, EC 5.3.1.9). Catalysed by glucose-6-phosphate isomerase: pgi.
alpha-D-Glucose 6-phosphate <=> D-Fructose 6-phosphate (R13199, EC 5.3.1.9). Catalysed by glucose-6-phosphate isomerase: pgi.
D-Glucose 1-phosphate <=> D-Glucose 6-phosphate (R08639, EC 5.4.2.2). Catalysed by phosphoglucomutase: EN72_02850, EN72_05955.
D-Glucose 6-phosphate <=> D-Glucose. ATP + D-Glucose <=> ADP + D-Glucose 6-phosphate (R00299, EC 2.7.1.2). Catalysed by glucokinase: EN72_02745.
D-Glucose 6-phosphate <=> D-Fructose 6-phosphate (R00771, EC 5.3.1.9). Catalysed by glucose-6-phosphate isomerase: pgi.
1D-myo-Inositol 3-phosphate <=> myo-Inositol. 1D-myo-Inositol 3-phosphate + H2O <=> myo-Inositol + Orthophosphate (R01187, EC 3.1.3.25). Catalysed by myo-inositol-1(or 4)-monophosphatase: EN72_05560.
Starch <=> D-Glucose 1-phosphate. Starch + Orthophosphate <=> Amylose + D-Glucose 1-phosphate (R02111, EC 2.4.1.1). Catalysed by glycogen phosphorylase: EN72_07960; 4-alpha-glucanotransferase: EN72_07965; pullulanase: EN72_04995.
Starch <=> Maltose + Dextrin. Starch <=> Dextrin + Maltose (R02112, EC 3.2.1.1). Catalysed by alpha-amylase: EN72_04285.
Maltodextrin <=> Maltose. Maltodextrin + H2O <=> Maltose (R11262, EC 3.2.1.1). Catalysed by alpha-amylase: EN72_04285.
L-Threonine <=> Glycine. L-Threonine <=> Glycine + Acetaldehyde (R00751, EC 4.1.2.48). Catalysed by threonine aldolase: EN72_09530.
Aminofructose 6-phosphate <=> Iminoerythrose 4-phosphate. Aminofructose 6-phosphate + D-Ribose 5-phosphate <=> Iminoerythrose 4-phosphate + Sedoheptulose 7-phosphate (R06590, EC 2.2.1.1). Catalysed by transketolase: EN72_01295, EN72_01300, EN72_01740, EN72_09400.
AMP <=> ADP. ATP + AMP <=> 2 ADP (R00127, EC 2.7.4.3). Catalysed by adenylate kinase: EN72_00575.
IMP <=> 1-(5'-Phosphoribosyl)-5-formamido-4-imidazolecarboxamide. IMP + H2O <=> 1-(5'-Phosphoribosyl)-5-formamido-4-imidazolecarboxamide (R01127, EC 3.5.4.10). Catalysed by phosphoribosylaminoimidazolecarboxamide formyltransferase / IMP cyclohydrolase: EN72_00320.
IMP <=> Xanthosine 5'-phosphate. IMP + NAD+ + H2O <=> Xanthosine 5'-phosphate + NADH + H+ (R01130, EC 1.1.1.205). Catalysed by IMP dehydrogenase: EN72_11395.
Xanthosine 5'-phosphate <=> Xanthine. Xanthosine 5'-phosphate + Diphosphate <=> Xanthine + 5-Phospho-alpha-D-ribose 1-diphosphate (R02142, EC 2.4.2.22, 2.4.2.8). Catalysed by hypoxanthine phosphoribosyltransferase: EN72_00075; xanthine phosphoribosyltransferase: EN72_06040.
Xanthosine 5'-phosphate <=> Xanthosine. Xanthosine 5'-phosphate + H2O <=> Xanthosine + Orthophosphate (R02719, EC 3.1.3.5). Catalysed by 5'-nucleotidase: EN72_07425.
Xanthosine <=> Xanthine. Xanthosine + Orthophosphate <=> Xanthine + alpha-D-Ribose 1-phosphate (R02297, EC 2.4.2.1). Catalysed by purine-nucleoside phosphorylase: EN72_06545; purine-nucleoside phosphorylase: EN72_06535.
L-Asparagine <=> L-Aspartate. ATP + L-Aspartate + Ammonia <=> AMP + Diphosphate + L-Asparagine (R00483, EC 6.3.1.1). Catalysed by aspartate--ammonia ligase: EN72_02640.
L-Asparagine <=> L-Aspartate. L-Asparagine + H2O <=> L-Aspartate + Ammonia (R00485, EC 3.5.1.1). Catalysed by L-asparaginase: EN72_09070.
(S)-Lactate <=> Pyruvate. (S)-Lactate + NAD+ <=> Pyruvate + NADH + H+ (R00703, EC 1.1.1.27). Catalysed by L-lactate dehydrogenase: EN72_00910, EN72_05385.
Ethanol <=> Acetaldehyde. Ethanol + NAD+ <=> Acetaldehyde + NADH + H+ (R00754, EC 1.1.1.1). Catalysed by acetaldehyde dehydrogenase / alcohol dehydrogenase: EN72_00445; alcohol dehydrogenase, propanol-preferring: adhP (EN72_00450).
5-Phosphoribosylamine <=> 5-Phospho-alpha-D-ribose 1-diphosphate. 5-Phosphoribosylamine + Diphosphate + L-Glutamate <=> L-Glutamine + 5-Phospho-alpha-D-ribose 1-diphosphate + H2O (R01072, EC 2.4.2.14). Catalysed by amidophosphoribosyltransferase: EN72_00300.
L-Leucine <=> 4-Methyl-2-oxopentanoate. L-Leucine + 2-Oxoglutarate <=> 4-Methyl-2-oxopentanoate + L-Glutamate (R01090, EC 2.6.1.42). Catalysed by branched-chain amino acid aminotransferase: EN72_06410.
beta-D-Glucose <=> beta-D-Glucose 6-phosphate. ATP + beta-D-Glucose <=> ADP + beta-D-Glucose 6-phosphate (R01600, EC 2.7.1.2). Catalysed by glucokinase: EN72_02745.
Apo-[acyl-carrier protein] <=> Acyl-carrier protein. CoA + Apo-[acyl-carrier protein] <=> Adenosine 3',5'-bisphosphate + Acyl-carrier protein (R01625, EC 2.7.8.7). Catalysed by holo-[acyl-carrier protein] synthase: EN72_09100.
alpha-D-Glucose <=> alpha-D-Glucose 6-phosphate. ATP + alpha-D-Glucose <=> ADP + alpha-D-Glucose 6-phosphate (R01786, EC 2.7.1.2). Catalysed by glucokinase: EN72_02745.
Bilirubin beta-diglucuronide <=> D-Urobilinogen. Bilirubin beta-diglucuronide + 2 H2O + 3 Reduced acceptor <=> D-Urobilinogen + 2 D-Glucuronate + 3 Acceptor (R04979, EC 3.2.1.31). Catalysed by beta-glucuronidase: EN72_04235.
(R,R)-Butane-2,3-diol <=> (R)-Acetoin. (R,R)-Butane-2,3-diol + NAD+ <=> (R)-Acetoin + NADH + H+ (R02946, EC 1.1.1.4). Catalysed by meso-butanediol dehydrogenase / (S,S)-butanediol dehydrogenase / diacetyl reductase: EN72_03000.
(S,S)-Butane-2,3-diol <=> (S)-Acetoin. (S,S)-Butane-2,3-diol + NAD+ <=> (S)-Acetoin + NADH + H+ (R03707, EC 1.1.1.76). Catalysed by meso-butanediol dehydrogenase / (S,S)-butanediol dehydrogenase / diacetyl reductase: EN72_03000.
5-Phosphoribosylamine <=> 5'-Phosphoribosylglycinamide. ATP + 5-Phosphoribosylamine + Glycine <=> ADP + Orthophosphate + 5'-Phosphoribosylglycinamide (R04144, EC 6.3.4.13). Catalysed by phosphoribosylamine---glycine ligase: EN72_00385.
5'-Phosphoribosylglycinamide <=> 5'-Phosphoribosyl-N-formylglycinamide. 10-Formyltetrahydrofolate + 5'-Phosphoribosylglycinamide <=> Tetrahydrofolate + 5'-Phosphoribosyl-N-formylglycinamide (R04325, EC 2.1.2.2). Catalysed by phosphoribosylglycinamide formyltransferase 1: EN72_00310.
5'-Phosphoribosyl-N-formylglycinamide <=> 2-(Formamido)-N1-(5'-phosphoribosyl)acetamidine. ATP + 5'-Phosphoribosyl-N-formylglycinamide + L-Glutamine + H2O <=> ADP + Orthophosphate + 2-(Formamido)-N1-(5'-phosphoribosyl)acetamidine + L-Glutamate (R04463, EC 6.3.5.3). Catalysed by phosphoribosylformylglycinamidine synthase: EN72_00295.
2-(Formamido)-N1-(5'-phosphoribosyl)acetamidine <=> Aminoimidazole ribotide. ATP + 2-(Formamido)-N1-(5'-phosphoribosyl)acetamidine <=> ADP + Orthophosphate + Aminoimidazole ribotide (R04208, EC 6.3.3.1). Catalysed by phosphoribosylformylglycinamidine cyclo-ligase: EN72_00305.
Aminoimidazole ribotide <=> 5-Carboxyamino-1-(5-phospho-D-ribosyl)imidazole. ATP + Aminoimidazole ribotide + HCO3- <=> ADP + Orthophosphate + 5-Carboxyamino-1-(5-phospho-D-ribosyl)imidazole (R07404, EC 6.3.4.18). Catalysed by 5-(carboxyamino)imidazole ribonucleotide synthase: EN72_00400.
5-Carboxyamino-1-(5-phospho-D-ribosyl)imidazole <=> 1-(5-Phospho-D-ribosyl)-5-amino-4-imidazolecarboxylate (R07405, EC 5.4.99.18). Catalysed by 5-(carboxyamino)imidazole ribonucleotide mutase: EN72_00395.
1-(5-Phospho-D-ribosyl)-5-amino-4-imidazolecarboxylate <=> 1-(5'-Phosphoribosyl)-5-amino-4-(N-succinocarboxamide)-imidazole. ATP + 1-(5-Phospho-D-ribosyl)-5-amino-4-imidazolecarboxylate + L-Aspartate <=> ADP + Orthophosphate + 1-(5'-Phosphoribosyl)-5-amino-4-(N-succinocarboxamide)-imidazole (R04591, EC 6.3.2.6). Catalysed by phosphoribosylaminoimidazole-succinocarboxamide synthase: EN72_00290.
1-(5'-Phosphoribosyl)-5-amino-4-(N-succinocarboxamide)-imidazole <=> 1-(5'-Phosphoribosyl)-5-amino-4-imidazolecarboxamide. 1-(5'-Phosphoribosyl)-5-amino-4-(N-succinocarboxamide)-imidazole <=> Fumarate + 1-(5'-Phosphoribosyl)-5-amino-4-imidazolecarboxamide (R04559, EC 4.3.2.2). Catalysed by adenylosuccinate lyase: EN72_00410.
1-(5'-Phosphoribosyl)-5-amino-4-imidazolecarboxamide <=> 1-(5'-Phosphoribosyl)-5-formamido-4-imidazolecarboxamide. 10-Formyltetrahydrofolate + 1-(5'-Phosphoribosyl)-5-amino-4-imidazolecarboxamide <=> Tetrahydrofolate + 1-(5'-Phosphoribosyl)-5-formamido-4-imidazolecarboxamide (R04560, EC 2.1.2.3). Catalysed by phosphoribosylaminoimidazolecarboxamide formyltransferase / IMP cyclohydrolase: EN72_00320.
N6-Acetyl-LL-2,6-diaminoheptanedioate <=> N-Acetyl-L-2-amino-6-oxopimelate. N6-Acetyl-LL-2,6-diaminoheptanedioate + 2-Oxoglutarate <=> N-Acetyl-L-2-amino-6-oxopimelate + L-Glutamate (R04467, EC 2.6.1.-). Catalysed by aminotransferase: EN72_00265.
meso-2,3-Butanediol <=> (R)-Acetoin. meso-2,3-Butanediol + NAD+ <=> (R)-Acetoin + NADH + H+ (R10505, EC 1.1.1.-). Catalysed by meso-butanediol dehydrogenase / (S,S)-butanediol dehydrogenase / diacetyl reductase: EN72_03000.
Links Sinigrin and Sinigrin-6-phosphate. Sinigrin + Protein N(pi)-phospho-L-histidine <=> Sinigrin-6-phosphate + Protein histidine (R13791, EC 2.7.1.-). Catalysed by beta-glucoside PTS system EIICBA component: EN72_01760, EN72_04690.
UDP-glucose <=> D-Glucose 1-phosphate. UTP + D-Glucose 1-phosphate <=> Diphosphate + UDP-glucose (R00289, EC 2.7.7.9). Catalysed by UTP--glucose-1-phosphate uridylyltransferase: EN72_02395.
D-Fructose <=> D-Fructose 6-phosphate. ATP + D-Fructose <=> ADP + D-Fructose 6-phosphate (R00760, EC 2.7.1.4). Catalysed by fructokinase: EN72_09120.
Sucrose <=> D-Fructose. Sucrose + H2O <=> D-Fructose + D-Glucose (R00801, EC 3.2.1.26). Catalysed by beta-fructofuranosidase: EN72_09130.
Enzyme N6-(dihydrolipoyl)lysine + NAD+ <=> Enzyme N6-(lipoyl)lysine + NADH + H+ (R07618, EC 1.8.1.4). Catalysed by dihydrolipoyl dehydrogenase: EN72_05140.
Sinigrin-6-phosphate + H2O <=> Allyl isothiocyanate + Sulfate + D-Glucose 6-phosphate (R13792, EC 3.2.1.86). Catalysed by 6-phospho-beta-glucosidase: EN72_04695, EN72_06125.

## Other genes on the map
EN72_09025: pyruvate phosphate dikinase [K01006; EC 2.7.9.1]
EN72_00280: phosphate acyltransferase [K03621; EC 2.3.1.274]

## Modules complete in this genome
Cysteine biosynthesis, serine => cysteine (M00021)
Riboflavin biosynthesis, plants and bacteria, GTP => riboflavin/FMN/FAD (M00125)
C10-C20 isoprenoid biosynthesis, bacteria (M00364)
Threonine biosynthesis, aspartate => homoserine => threonine (M00018)
dTDP-L-Rha biosynthesis, Glc-1P => dTDP-L-Rha (M00793)

## Related pathways
Glycolysis / Gluconeogenesis; Citrate cycle (TCA cycle); Pentose phosphate pathway; Ascorbate and aldarate metabolism; Mycolic acid biosynthesis; Arginine biosynthesis; Purine metabolism; Alanine, aspartate and glutamate metabolism; Glycine, serine and threonine metabolism; Monobactam biosynthesis; Cysteine and methionine metabolism; Valine, leucine and isoleucine degradation; Valine, leucine and isoleucine biosynthesis; Lysine biosynthesis; Carbapenem biosynthesis; Tryptophan metabolism; Phenylalanine, tyrosine and tryptophan biosynthesis; Cyanoamino acid metabolism; Starch and sucrose metabolism; Streptomycin biosynthesis; Polyketide sugar unit biosynthesis; Acarbose and validamycin biosynthesis; Glycerolipid metabolism; Glycerophospholipid metabolism; Glyoxylate and dicarboxylate metabolism; Butanoate metabolism; Riboflavin metabolism; Pantothenate and CoA biosynthesis; Terpenoid backbone biosynthesis
